One subsystem of 1693.0 (lanl/friendlyNets), a genome-scale metabolic model of Bifidobacterium minimum: 3 reactions and 7 genes.
The model file names no subsystems; reactions are grouped by the subsystem or pathway that their identifiers have in BiGG, VMH, KEGG or MetaCyc, so a group may be only a fragment of its pathway.

1. GTP:alpha-D-mannose-1-phosphate guanylyltransferase, EC 2.7.7.13
   GTP + D-Mannose1-phosphate → GDP-mannose + PPi  (cytosol)
   Genes: KFI73635.1

2. D-Fructose 1-phosphate D-glyceraldehyde-3-phosphate-lyase, EC 4.1.2.13
   D-fructose-1-phosphate ⇌ D-Glyceraldehyde + Glycerone-phosphate  (cytosol)
   Genes: KFI72992.1 or KFI72991.1 or KFI72986.1 or KFI74039.1 or KFI72985.1 or KFI72988.1

3. GDP:D-mannose-1-phosphate guanylyltransferase, EC 2.7.7.22
   GDP + D-Mannose1-phosphate → Phosphate + GDP-mannose  (cytosol)
   Genes: KFI73635.1

Subsystem: Fructose and mannose metabolism